AGORA2 Escherichia coli EPECa14: Aminosugar metabolism
Organism: Escherichia coli EPECa14
16 reactions and 30 genes.

1. N-Acetylneuraminate lyase (ACNML), EC 4.1.3.3
   N-acetylneuraminate -> N-acetyl-D-mannosamine + Pyruvate  (cytosol)
   Genes: (ECEPECA14_RS09360 or WP_000224714.1) or (WP_000224714.1 or ECEPECA14_RS09360)

2. N-Acetyl-D-Mannosamine Kinase (AMANK), EC 2.7.1.60
   N-acetyl-D-mannosamine + ATP -> N-acetyl-D-mannosamine 6-phosphate(2-) + ADP + proton  (cytosol)
   Genes: ECEPECA14_RS09375 or WP_000209021.1

3. N-acetylmannosamine 6-phosphate epimerase (AMANAPEr), EC 5.1.3.9
   N-acetyl-D-mannosamine 6-phosphate(2-) <-> N-acetyl-D-glucosamine 6-phosphate(2-)  (cytosol)
   Genes: ECEPECA14_RS09370

4. Phosphoacetylglucosamine Mutase (ACGAMPM), EC 5.4.2.3
   N-acetyl-D-glucosamine 6-phosphate(2-) <-> N-Acetyl-D-glucosamine 1-phosphate  (cytosol)
   Genes: WP_000816471.1 or ECEPECA14_RS23165 or WP_000090578.1

5. UDP-N-Acetylglucosamine Diphosphorylase (UAGDP), EC 2.7.7.23
   N-Acetyl-D-glucosamine 1-phosphate + proton + UTP -> Diphosphate + UDP-N-acetyl-alpha-D-glucosamine(2-)  (cytosol)
   Genes: 670893.4.2724_5_4.peg

6. UDP-N-acetylglucosamine 2-epimerase (UAG2E), EC 5.1.3.14
   UDP-N-acetyl-alpha-D-glucosamine(2-) <-> UDP-N-acetyl-D-mannosamine  (cytosol)
   Genes: WP_000866672.1 or WP_000734421.1 or ECEPECA14_RS12995 or ECEPECA14_RS01400

7. UDP-N-acetyl-D-mannosamine oxidoreductase (UACMAMO), EC 1.1.1.336
   Water + 2 Nicotinamide adenine dinucleotide + UDP-N-acetyl-D-mannosamine -> 3 proton + 2 Nicotinamide adenine dinucleotide - reduced + UDP-N-acetyl-D-mannosaminouronate  (cytosol)
   Genes: ECEPECA14_RS12990 or WP_000006625.1

8. UDP-N-acetyl-D-glucosamine 2-epimerase (Hydrolysis) (UAG2EMA), EC 3.2.1.183, 5.1.3.14, 5.1.3.7
   Water + UDP-N-acetyl-alpha-D-glucosamine(2-) <-> N-acetyl-D-mannosamine + proton + UDP  (cytosol)
   Genes: WP_000734421.1 or WP_000866672.1 or ECEPECA14_RS01400 or ECEPECA14_RS12995

9. UDP-N-Acetylglucosamine 4-Epimerase (UAG4E), EC 5.1.3.7
   UDP-N-acetyl-alpha-D-glucosamine(2-) <-> UDP-N-acetyl-D-galactosamine(2-)  (cytosol)
   Genes: ECEPECA14_RS06990 or (WP_001265438.1 or ECEPECA14_RS06990)

10. UDP-N-acetylglucosamine acyltransferase (UAGAAT), EC 2.3.1.129
   (R)-3-Hydroxytetradecanoyl-[acyl-carrier protein] + UDP-N-acetyl-alpha-D-glucosamine(2-) <-> acyl carrier protein + UDP-3-O-(3-hydroxytetradecanoyl)-N-acetylglucosamine  (cytosol)
   Genes: ECEPECA14_RS24120 or WP_000565966.1

11. UDP-N-acetylglucosamine 1-carboxyvinyltransferase (EC 2.5.1.7) (UAGCVT_r)
   Phosphoenolpyruvate + UDP-N-acetyl-alpha-D-glucosamine(2-) <-> hydrogenphosphate + UDP-N-acetyl-3-O-(1-carboxyvinyl)-D-glucosamine  (cytosol)
   Genes: ECEPECA14_RS09505 or WP_000357259.1

12. N-Acetylglucosamine-6-Phosphate Deacetylase (AGDC), EC 3.5.1.25
   N-acetyl-D-glucosamine 6-phosphate(2-) + Water -> Acetate + D-Glucosamine 6-phosphate  (cytosol)
   Genes: WP_001324786.1 or ECEPECA14_RS06620 or WP_000271153.1

13. Glucosamine-6-Phosphate Deaminase (G6PDA), EC 3.5.99.6
   D-Glucosamine 6-phosphate + Water -> D-Fructose 6-phosphate + Ammonium  (cytosol)
   Genes: ECEPECA14_RS06625 or WP_001237072.1 or WP_000766899.1

14. Glutamine-Fructose-6-Phosphate Transaminase (GF6PTA), EC 2.6.1.16
   D-Fructose 6-phosphate + L-glutamine -> D-Glucosamine 6-phosphate + L-glutamate  (cytosol)
   Genes: 670893.4.2723.peg

15. UDPglucosamine 4-epimerase (G4E)
   UDP-glucosamine <-> UDP-galactosamine  (cytosol)
   Genes: WP_001265438.1 or ECEPECA14_RS06990

16. Hexokinase (D-Glucosamine:ATP) (HEX10), EC 2.7.1.1, 2.7.1.8
   ATP + D-Glucosamine -> ADP + D-Glucosamine 6-phosphate + proton  (cytosol)
   Genes: WP_001208141.1 or ECEPECA14_RS00795

Genes: WP_000816471.1, ECEPECA14_RS23165, WP_000090578.1, ECEPECA14_RS09360, WP_000224714.1, WP_001324786.1, ECEPECA14_RS06620, WP_000271153.1, ECEPECA14_RS09370, ECEPECA14_RS09375, WP_000209021.1, WP_001265438.1, ECEPECA14_RS06990, ECEPECA14_RS06625, WP_001237072.1, WP_000766899.1, 670893.4.2723.peg, WP_001208141.1, ECEPECA14_RS00795, ECEPECA14_RS12990, WP_000006625.1, WP_000866672.1, WP_000734421.1, ECEPECA14_RS12995, ECEPECA14_RS01400, ECEPECA14_RS24120, WP_000565966.1, ECEPECA14_RS09505, WP_000357259.1, 670893.4.2724_5_4.peg